Flagellar assembly - Yersinia pestis KIM10+ (biovar Mediaevalis)
KEGG pathway ypk02040
Organism: Yersinia pestis KIM10+ (biovar Mediaevalis) (Prokaryotes > Bacteria > Enterobacteria > Yersinia)
Projected from a reference pathway through KEGG orthologs, so not all of it need apply to this organism.
Class: Cellular Processes > Cell motility

Genes
- fliE (y2475): basal-body component [K02408]
- y3465: hypothetical [K02408]
- fliF (y2476): basal-body MS (membrane and supramembrane)-ring and collar protein [K02409]
- fliF (y3464): putative flagellar M ring protein [K02409]
- fliG (y2477): flagellar motor switch protein [K02410]
- y3463: hypothetical [K02410]
- fliH (y2478): flagellar assembly protein [K02411]
- y3462: hypothetical [K02411]
- fliI (y2479): flagellum-specific ATP synthase [K02412; EC 7.4.2.8]
- fliI (y3461): flagellum-specific ATP synthase [K02412; EC 7.4.2.8]
- fliJ (y2480): flagellar fliJ protein [K02413]
- fliK (y2481): flagellar hook-length control protein [K02414]
- fliL (y2482): flagellar biosynthesis [K02415]
- fliM (y2483): flagellar motor switch protein [K02416]
- y3467: hypothetical [K02416]
- fliN (y2484): flagellar motor switch protein [K02417]
- y3468: hypothetical [K02417]
- fliO (y2485): flagellar biosynthesis protein [K02418]
- fliP (y2486): flagellar biosynthesis protein [K02419]
- fliP (y3469): flagellar biosynthesis protein [K02419]
- fliQ (y2487): flagellar biosynthesis protein [K02420]
- y3470: hypothetical [K02420]
- fliR (y2488): flagellar biosynthesis protein [K02421]
- fliR (y3471): putative flagellar biosynthetic protein [K02421]
- flhE (y2517): flagellar protein [K03516]
- flhA (y2518): flagellar biosynthesis protein [K02400]
- flhB (y2519): flagellar biosynthesis protein [K02401]
- flhB (y3472): putative flagellar biosynthetic protein [K02401]
- flgA (y2511): putative flagella basal body P-ring formation protein [K02386]
- lfgA (y3457): putative flagellar protein [K02386]
- flgB (y2510): cell-proximal portion of basal-body rod protein [K02387]
- lfgB (y3456): putative flagellar rod protein [K02387]
- flgC (y2509): cell-proximal portion of basal-body rod protein [K02388]
- flgC (y3455): flagellar biosynthesis protein, cell-proximal portion of basal-body rod [K02388]
- flgD (y2508): basal-body rod modification protein [K02389]
- lfgD (y3453): putative flagellar assembly protein [K02389]
- flgE (y2507): hook protein [K02390]
- flgE (y3452): putative flagellar hook protein [K02390]
- flgF (y2506): cell-proximal portion of basal-body rod protein [K02391]
- flgF (y3451): putative flagellar rod protein [K02391]
- flgG (y2505): cell-distal portion of basal-body rod [K02392]
- flgG (y3450): flagellar biosynthesis protein, cell-distal portion of basal-body rod [K02392]
- flgH (y2504): basal-body outer-membrane L (lipopolysaccharide layer) ring protein [K02393]
- flgH (y3449): putative flagellar l-ring protein [K02393]
- flgI (y2503): homolog of Salmonella P-ring of flagella basal body [K02394]
- flgI (y3448): putative flagella basal body protein [K02394]
- flgJ (y2502): flagellar biosynthesis protein [K02395]
- y3447: hypothetical [K02395]
- flgK (y2501): flagellar biosynthesis protein, hook-filament junction protein 1 [K02396]
- hap1 (y3446): putative flagellar hook-associated protein [K02396]
- flgL (y2499): flagellar biosynthesis protein, hook-filament junction protein [K02397]
- y3445: hypothetical [K02397]
- y2465: putative flagellin [K02406]
- y3441: lateral flagellin [K02406]
- fliD (y2466): filament capping protein [K02407]
- fliS (y2467): repressor of class 3a and 3b operons (RflA activity) [K02422]
- fliT (y2468): repressor of class 3a and 3b operons (RflA activity) [K02423]
- motA (y1823): proton conductor component of motor [K02556]
- motB (y1826): lateral flagellar motor protein [K02557]
- flgM (y2513): anti-FliA factor [K02398]
- y3458: hypothetical [K02398]
- flgN (y2514): flagellar biosynthesis protein [K02399]
- y3459: hypothetical [K02399]
- fliY (y2460): putative periplasmic cysteine-binding ABC transport protein [K02424]
- fliZ (y2463): hypothetical protein [K02425]
- rpoD (y3537): RNA polymerase, sigma(70) factor [K03086]
- flhC (y1822): regulator of flagellar biosynthesis [K02402]
- rpoN (y0154): RNA polymerase, sigma(54 or 60) factor [K03092]
- fliA (y2464): alternative sigma factor 28 [K02405]

Related pathways
- Bacterial chemotaxis; Bacterial secretion system
